One subsystem of Cricetulus griseus (cnapy-org/metabolic-pathway-maps), a genome-scale metabolic model of Cricetulus griseus: 3 reactions and 4 genes.

reaction | equation | compartment | EC | gene rule | PMID
Heme oxygenase 1 | 5 H+ + 3 NADPH + 3 O2 + Protoheme → Biliverdin + Carbon monoxide + Fe2+ + 3 H2O + 3 NADP+ | cytosol | 1.14.99.3 | Hmox1 or Hmox2 | -
Nad(p)h biliverdin reductase | Biliverdin + H+ + NADPH → Bilirubin + NADP+ | cytosol | 1.3.1.24 | Blvrb or Blvra | -
Nadh biliverdin reductase | Biliverdin + H+ + NADH → Bilirubin + NAD+ | cytosol | 1.3.1.24 | Blvrb or Blvra | -

Subsystem: HEME DEGRADATION